AGORA2 Bacillus cereus 95: Nucleotide sugar metabolism
Organism: Bacillus cereus 95
7 reactions and 10 genes.

1. S-adenosyl-L-methionine:dTDP-3-amino-3,4,6-trideoxy-alpha-D-glucopyranose 3-N,N-dimethyltransferase (ATOGPDMT)
   2 S-Adenosyl-L-methionine + dTDP-3-amino-3,4,6-trideoxy-alpha-D-glucose <=> 2 S-Adenosyl-L-homocysteine + dTDP-alpha-D-desosamine + 2 H+  (cytosol)
   Genes: BCERE0016_RS06090

2. S-adenosyl-L-methionine:dTDP-4-oxo-2,6-dideoxy-L-mannose methyltransferase (ODDOMMT)
   S-Adenosyl-L-methionine + dTDP-4-oxo-2,6-dideoxy-L-mannose <=> S-Adenosyl-L-homocysteine + dTDP-3-methyl-4-oxo-2,6-dideoxy-L-glucose + H+  (cytosol)
   Genes: BCERE0016_RS06090

3. ADP:glucose-1-phosphate adenylyltransferase (G1PAT)
   ADP + D-Glucose 1-phosphate + H+ <=> ADP alpha-D-glucoside(2-) + phosphate  (cytosol)
   Genes: WP_000108776.1

4. Glucose-1-Phosphate Thymidylyltransferase (G1PTT), EC 2.7.7.24
   dTTP + D-Glucose 1-phosphate + H+ => dTDP-glucose(2-) + Diphosphate  (cytosol)
   Genes: BCERE0016_RS06120

5. DTDPglucose 4, 6-Dehydratase (TDPGDH), EC 4.2.1.46
   dTDP-glucose(2-) => dTDP-4-dehydro-6-deoxy-alpha-D-glucose(2-) + H2O  (cytosol)
   Genes: BCERE0016_RS02335 or BCERE0016_RS06130 or WP_001024141.1

6. ADP:D-ribose-5-phosphate adenylyltransferase (R5PAT)
   ADP + H+ + alpha-D-Ribose 5-phosphate <=> ADPribose + phosphate  (cytosol)
   Genes: BCERE0016_RS26105 or WP_000756019.1

7. ATP:D-ribose-5-phosphate 1-phosphotransferase (R5PPT)
   ATP + alpha-D-Ribose 5-phosphate <=> ADP + H+ + D-Ribose 1,5-bisphosphate  (cytosol)
   Genes: BCERE0016_RS26370 or WP_000280861.1